Glutathione metabolism in Cutibacterium acnes FZ1 2 0
Subsystem of AGORA2 Cutibacterium acnes FZ1 2 0, a genome-scale metabolic model of Cutibacterium acnes FZ1 2 0, version 2.01. It holds 5 reactions and 8 genes.

reaction | equation | compartment | EC | gene rule | PMID
Alanyl Aminopeptidase (Cys-Gly) | L-cysteinylglycine + Water -> L-cysteine + Glycine | cytosol | 3.4.11.1, 3.4.11.2, 3.4.11.23, 3.4.13.-, 3.4.13.18 | (TIA1EST31_RS07680 or TIA1EST31_RS02360) or TIA1EST31_RS07530 or (TIA1EST31_RS01140 or TIA1EST31_RS01135) or (TIA1EST31_RS01140 or TIA1EST31_RS01135) | -
Gamma-Glutamylcysteine Synthetase | ATP + L-cysteine + L-glutamate -> ADP + gamma-L-Glutamyl-L-cysteine + proton + hydrogenphosphate | cytosol | 6.3.2.2 | - | -
Glutathione Synthetase | ATP + gamma-L-Glutamyl-L-cysteine + Glycine -> ADP + Reduced glutathione + proton + hydrogenphosphate | cytosol | 6.3.2.3 | - | -
Gamma-glutamyltransferase | L-cysteinylglycine + L-glutamate -> Reduced glutathione + Water | cytosol | 2.3.2.2 | - | -
trypanothione:hydroperoxide oxidoreductase | N1,N8-Bis(glutathionyl)spermidine + Hydroperoxide <-> Water + ROH + Trypanothione disulfide | cytosol | - | WP_002515818.1 or WP_002514430.1 or WP_002516758.1 | -

Genes: TIA1EST31_RS07680, TIA1EST31_RS02360, TIA1EST31_RS07530, TIA1EST31_RS01140, TIA1EST31_RS01135, WP_002515818.1, WP_002514430.1, WP_002516758.1